The Consensus Genome-Scale Metabolic Model of Yeast (hongzhonglu/digital_cell_course): Steroid biosynthesis
Organism: Saccharomyces cerevisiae S288C
26 reactions and 13 genes.

- oleoyl-CoA + episterol ⇌ CoA + episteryl oleate in the endoplasmic reticulum membrane. acyl-CoA:sterol acyltransferase (oleoyl-CoA:episterol), ER membrane (EC 2.3.1.26), encoded by ARE1 [YCR048W]. PMID 10672016.
- oleoyl-CoA + ergosterol → CoA + ergosteryl oleate in the endoplasmic reticulum membrane. acyl-CoA:sterol acyltransferase (oleoyl-CoA:ergosterol), ER membrane (EC 2.3.1.26), encoded by ARE1 [YCR048W] or ARE2 [YNR019W]. PMID 10672016. rxnDirection curated (PR #227)
- oleoyl-CoA + fecosterol ⇌ CoA + fecosteryl oleate in the endoplasmic reticulum membrane. acyl-CoA:sterol acyltransferase (oleoyl-CoA:fecosterol), ER membrane (EC 2.3.1.26), encoded by ARE1 [YCR048W]. PMID 10672016.
- oleoyl-CoA + lanosterol → CoA + lanosteryl oleate in the endoplasmic reticulum membrane. acyl-CoA:sterol acyltransferase (oleoyl-CoA:lanosterol), ER membrane (EC 2.3.1.26), encoded by ARE1 [YCR048W]. PMID 10672016. rxnDirection curated (PR #227)
- oleoyl-CoA + zymosterol ⇌ CoA + zymosteryl oleate in the endoplasmic reticulum membrane. acyl-CoA:sterol acyltransferase (oleoyl-CoA:zymosterol), ER membrane (EC 2.3.1.26), encoded by ARE1 [YCR048W]. PMID 10672016.
- palmitoleoyl-CoA(4-) + episterol ⇌ CoA + episteryl palmitoleate in the endoplasmic reticulum membrane. acyl-CoA:sterol acyltransferase (palmitoleoyl-CoA:episterol), ER membrane (EC 2.3.1.26), encoded by ARE1 [YCR048W]. PMID 10672016.
- palmitoleoyl-CoA(4-) + ergosterol ⇌ CoA + ergosteryl palmitoleate in the endoplasmic reticulum membrane. acyl-CoA:sterol acyltransferase (palmitoleoyl-CoA:ergosterol), ER membrane (EC 2.3.1.26), encoded by ARE1 [YCR048W] or ARE2 [YNR019W]. PMID 10672016.
- palmitoleoyl-CoA(4-) + fecosterol ⇌ CoA + fecosteryl palmitoleate in the endoplasmic reticulum membrane. acyl-CoA:sterol acyltransferase (palmitoleoyl-CoA:fecosterol), ER membrane (EC 2.3.1.26), encoded by ARE1 [YCR048W]. PMID 10672016.
- palmitoleoyl-CoA(4-) + lanosterol ⇌ CoA + lanosteryl palmitoleate in the endoplasmic reticulum membrane. acyl-CoA:sterol acyltransferase (palmitoleoyl-CoA:lanosterol), ER membrane (EC 2.3.1.26), encoded by ARE1 [YCR048W]. PMID 10672016.
- palmitoleoyl-CoA(4-) + zymosterol ⇌ CoA + zymosteryl palmitoleate in the endoplasmic reticulum membrane. acyl-CoA:sterol acyltransferase (palmitoleoyl-CoA:zymosterol), ER membrane (EC 2.3.1.26), encoded by ARE1 [YCR048W]. PMID 10672016.
- fecosterol → episterol in the cytoplasm. C-8 sterol isomerase (EC 5.-.-.-), encoded by ERG2 [YMR202W].
- ergosta-5,7,22,24(28)-tetraen-3beta-ol + H+ + NADPH → ergosterol + NADP(+) in the endoplasmic reticulum. C-s24 sterol reductase (EC 1.3.1.71), encoded by ERG4 [YGL012W].
- (S)-2,3-epoxysqualene → lanosterol in the cytoplasm. lanosterol synthase (EC 5.4.99.7), encoded by ERG7 [YHR072W].
- 2 H+ + lanosterol + 3 NADPH + 3 oxygen → 4,4-dimethyl-5alpha-cholesta-8,14,24-trien-3beta-ol + formate + 4 H2O + 3 NADP(+) in the cytoplasm. cytochrome P450 lanosterol 14-alpha-demethylase (NADP) (EC 1.14.13.70, 1.6.2.4), encoded by ERG11 [YHR007C] and NCP1 [YHR042W]. PMID 10622712.
- 4,4-dimethyl-5alpha-cholesta-8,14,24-trien-3beta-ol + H+ + NADPH → 14-demethyllanosterol + NADP(+) in the cytoplasm. C-14 sterol reductase (EC 1.3.1.70), encoded by ERG24 [YNL280C].
- 14-demethyllanosterol [cytoplasm] + 5 H+ [cytoplasm] + 3 oxygen [cytoplasm] + 6 Ferrocytochrome b5 [endoplasmic reticulum membrane] → 4beta-methylzymosterol-4alpha-carboxylic acid [cytoplasm] + 4 H2O [cytoplasm] + 6 Ferricytochrome b5 [endoplasmic reticulum membrane]. C-4 sterol methyl oxidase (4,4-dimethylzymosterol) (EC 1.14.13.72), encoded by ERG25 [YGR060W]. model.S(601,217) curated (PR #222)
- 4beta-methylzymosterol-4alpha-carboxylic acid + NAD → 3-dehydro-4-methylzymosterol + CO2 + NADH in the cytoplasm. C-3 sterol dehydrogenase (4-methylzymosterol) (EC 1.1.1.170), encoded by ERG26 [YGL001C]. model.S(601,211) curated (PR #222)
- 3-dehydro-4-methylzymosterol + H+ + NADPH → 4alpha-methylzymosterol + NADP(+) in the cytoplasm. C-3 sterol keto reductase (4-methylzymosterol) (EC 1.1.1.270), encoded by ERG27 [YLR100W].
- 4alpha-methylzymosterol + H+ + NADPH + oxygen → H2O + NADP(+) + zymosterol intermediate 1a in the cytoplasm. C-4 methyl sterol oxidase (EC 1.14.13.72), encoded by ERG25 [YGR060W].
- NADP(+) + zymosterol intermediate 1c → CO2 + NADPH + zymosterol intermediate 2 in the cytoplasm. C-3 sterol dehydrogenase (EC 1.1.1.170), encoded by ERG26 [YGL001C]. PMID 22194828. model.S(601,210) curated (PR #222)
- H+ + NADPH + zymosterol intermediate 2 → NADP(+) + zymosterol in the cytoplasm. C-3 sterol keto reductase (zymosterol) (EC 1.1.1.270), encoded by ERG27 [YLR100W].
- oxygen + S-adenosyl-L-methionine + zymosterol → ergosta-5,7,22,24(28)-tetraen-3beta-ol + H+ + 2 H2O + S-adenosyl-L-homocysteine in the cytoplasm. cholestenol delta-isomerase, lumped reaction, no gene assigned.
- H+ + NADPH + oxygen + zymosterol intermediate 1a → 2 H2O + NADP(+) + zymosterol intermediate 1b in the cytoplasm. C-4 methyl sterol oxidase (EC 1.14.13.72), encoded by ERG25 [YGR060W].
- NADPH + oxygen + zymosterol intermediate 1b → H2O + NADP(+) + zymosterol intermediate 1c in the cytoplasm. C-4 methyl sterol oxidase (EC 1.14.13.72), encoded by ERG25 [YGR060W]. PMID 22194828. model.S(601,216) curated (PR #222)
- H+ + NADPH + oxygen + squalene → (S)-2,3-epoxysqualene + H2O + NADP(+) in the endoplasmic reticulum. squalene epoxidase (NADP) (EC 1.14.14.17), encoded by ERG1 [YGR175C]. PMID 10622712.
- 2 farnesyl diphosphate + H+ + NADPH → 2 diphosphate + NADP(+) + squalene in the cytoplasm. squalene synthase (EC 2.5.1.21), encoded by ERG9 [YHR190W].

Genes: ARE1, ARE2, ERG24, ERG26, ERG27, ERG25, ERG2, ERG4, ERG11, NCP1, ERG7, ERG1, ERG9